# Microbial metabolism in diverse environments - Aliarcobacter butzleri RM4018
KEGG pathway abu01120
Organism: Aliarcobacter butzleri RM4018 (Prokaryotes > Bacteria > Campylobacterota > Aliarcobacter)
Genes are placed on KEGG's reference pathway by orthology. The organism may not use every step.
Class: Pathway map

## Pentose phosphate pathway, non-oxidative phase, fructose-6P => ribose-5P (module M00007, complete in this genome)
Step 1: D-Fructose 6-phosphate + D-Glyceraldehyde 3-phosphate <=> D-Erythrose 4-phosphate + D-Xylulose 5-phosphate (R01067, EC 2.2.1.1). Catalysed by transketolase: tkt (Abu_0182).
Step 2: D-Erythrose 4-phosphate + D-Fructose 6-phosphate <=> Sedoheptulose 7-phosphate + D-Glyceraldehyde 3-phosphate. Sedoheptulose 7-phosphate + D-Glyceraldehyde 3-phosphate <=> D-Erythrose 4-phosphate + D-Fructose 6-phosphate (R08575, EC 2.2.1.2). Catalysed by transaldolase: tal (Abu_0222).
Step 3: Sedoheptulose 7-phosphate + D-Glyceraldehyde 3-phosphate <=> D-Ribose 5-phosphate + D-Xylulose 5-phosphate (R01641, EC 2.2.1.1). Catalysed by transketolase: tkt.
Step 4: D-Xylulose 5-phosphate <=> D-Ribulose 5-phosphate. D-Ribulose 5-phosphate <=> D-Xylulose 5-phosphate (R01529, EC 5.1.3.1). Catalysed by ribulose-phosphate 3-epimerase: rpe (Abu_0860).
Step 5: D-Ribulose 5-phosphate <=> D-Ribose 5-phosphate. D-Ribose 5-phosphate <=> D-Ribulose 5-phosphate (R01056, EC 5.3.1.6). Catalysed by ribose 5-phosphate isomerase B: rpiB (Abu_0635).

## Dissimilatory nitrate reduction, nitrate => ammonia (module M00530, complete in this genome)
Step 1: Nitrate => Nitrite. Nitrite + Acceptor + H2O <=> Nitrate + Reduced acceptor (R00798, EC 1.7.99.-). Catalysed by nitrate reductase (cytochrome): napA (Abu_0358); nitrate reductase (cytochrome), electron transfer subunit: napB (Abu_0355). Alternatively: 2 Ferrocytochrome + Nitrate <=> 2 Ferricytochrome + Nitrite + H2O (R03071, EC 1.9.6.1). Catalysed by nitrate reductase (cytochrome): napA.
Step 2: Nitrite <=> Ammonia. Ammonia + 2 H2O + 6 Ferricytochrome c <=> Nitrite + 6 Ferrocytochrome c + 6 H+ (R05712, EC 1.7.2.2). Catalysed by nitrite reductase (cytochrome c-552): nrfA (Abu_0347); cytochrome c nitrite reductase small subunit: nrfH (Abu_0348).

## Phosphate acetyltransferase-acetate kinase pathway, acetyl-CoA => acetate (module M00579, complete in this genome)
Step 1: Acetyl-CoA <=> Acetyl phosphate. Acetyl-CoA + Orthophosphate <=> CoA + Acetyl phosphate (R00230, EC 2.3.1.8). Catalysed by phosphate acetyltransferase: pta (Abu_0493).
Step 2: Acetyl phosphate <=> Acetate. ATP + Acetate <=> ADP + Acetyl phosphate (R00315, EC 2.7.2.1). Catalysed by acetate kinase: ackA1 (Abu_0492), ackA2 (Abu_0494), ackA3 (Abu_0496).

## Reductive pentose phosphate cycle (Calvin cycle) (module M00165, partly present)
Step 1: CO2 + D-Ribulose 1,5-bisphosphate <=> 3-Phospho-D-glycerate. Reaction R00024. No gene is listed for this step.
Step 2: 3-Phospho-D-glycerate <=> 3-Phospho-D-glyceroyl phosphate. ATP + 3-Phospho-D-glycerate <=> ADP + 3-Phospho-D-glyceroyl phosphate (R01512, EC 2.7.2.3). Catalysed by phosphoglycerate kinase: pgk (Abu_2133).
Step 3: 3-Phospho-D-glyceroyl phosphate <=> D-Glyceraldehyde 3-phosphate. D-Glyceraldehyde 3-phosphate + Orthophosphate + NAD+ <=> 3-Phospho-D-glyceroyl phosphate + NADH + H+ (R01061, EC 1.2.1.12). Catalysed by glyceraldehyde 3-phosphate dehydrogenase (phosphorylating): gapB (Abu_0140), gapA (Abu_2132).
Step 4: D-Glyceraldehyde 3-phosphate <=> Glycerone phosphate (R01015, EC 5.3.1.1). Catalysed by triosephosphate isomerase (TIM): tpiA (Abu_2134).
Step 5: D-Glyceraldehyde 3-phosphate + Glycerone phosphate <=> D-Fructose 1,6-bisphosphate. D-Fructose 1,6-bisphosphate <=> Glycerone phosphate + D-Glyceraldehyde 3-phosphate (R01068, EC 4.1.2.13). Catalysed by fructose-bisphosphate aldolase, class II: fba (Abu_0377).
Step 6: D-Fructose 1,6-bisphosphate <=> D-Fructose 6-phosphate. D-Fructose 1,6-bisphosphate + H2O <=> D-Fructose 6-phosphate + Orthophosphate (R00762, EC 3.1.3.11). Catalysed by fructose-1,6-bisphosphatase I: fbp (Abu_1219).
Step 7: D-Fructose 6-phosphate + D-Glyceraldehyde 3-phosphate <=> D-Erythrose 4-phosphate + D-Xylulose 5-phosphate. Reaction R01067 (tkt), as in step 1 of module M00007.
Step 8: D-Erythrose 4-phosphate + Glycerone phosphate <=> Sedoheptulose 1,7-bisphosphate. Sedoheptulose 1,7-bisphosphate <=> Glycerone phosphate + D-Erythrose 4-phosphate (R01829, EC 4.1.2.13). Catalysed by fructose-bisphosphate aldolase, class II: fba.
Step 9: From the product of step 7: D-Erythrose 4-phosphate + D-Fructose 6-phosphate <=> Sedoheptulose 7-phosphate + D-Glyceraldehyde 3-phosphate. Reaction R08575 (tal), as in step 2 of module M00007.
Step 10: From the product of step 8: Sedoheptulose 1,7-bisphosphate <=> Sedoheptulose 7-phosphate. Reaction R01845. No gene is listed for this step.
Step 11: Sedoheptulose 7-phosphate + D-Glyceraldehyde 3-phosphate <=> D-Ribose 5-phosphate + D-Xylulose 5-phosphate. Reaction R01641 (tkt), as in step 3 of module M00007.
Step 12: D-Ribose 5-phosphate <=> D-Ribulose 5-phosphate. Reaction R01056 (rpiB), as in step 5 of module M00007.
Step 13: From the product of step 11: D-Xylulose 5-phosphate <=> D-Ribulose 5-phosphate. Reaction R01529 (rpe), as in step 4 of module M00007.
Step 14: D-Ribulose 5-phosphate <=> D-Ribulose 1,5-bisphosphate. Reaction R01523. No gene is listed for this step.

## Reductive citrate cycle (Arnon-Buchanan cycle) (module M00173, partly present)
Step 1: Acetyl-CoA <=> Pyruvate. 2 Reduced ferredoxin + Acetyl-CoA + CO2 + 2 H+ <=> 2 Oxidized ferredoxin + Pyruvate + CoA (R01196, EC 1.2.7.11). Catalysed by 2-oxoglutarate/2-oxoacid ferredoxin oxidoreductase subunit alpha: oorA (Abu_0855); 2-oxoglutarate/2-oxoacid ferredoxin oxidoreductase subunit beta: oorB (Abu_0856).
Step 2: Pyruvate <=> Phosphoenolpyruvate. Reaction R00199 or R00206. No gene is listed for this step.
Step 3: Phosphoenolpyruvate <=> Oxaloacetate. Reaction R00345. No gene is listed for this step.
* Alternative to steps 2-3: Pyruvate <=> Oxaloacetate. ATP + Pyruvate + HCO3- <=> ADP + Orthophosphate + Oxaloacetate (R00344, EC 6.4.1.1). Catalysed by pyruvate carboxylase subunit A: accC2 (Abu_0605); pyruvate carboxylase subunit B: pycB1 (Abu_0176), pycB2 (Abu_1226).
Step 4: Oxaloacetate <=> (S)-Malate. (S)-Malate + NAD+ <=> Oxaloacetate + NADH + H+ (R00342, EC 1.1.1.37). Catalysed by malate dehydrogenase: mdh (Abu_1315).
Step 5: (S)-Malate <=> Fumarate. (S)-Malate <=> Fumarate + H2O (R01082, EC 4.2.1.2). Catalysed by fumarate hydratase, class I: fumA (Abu_1928); fumarate hydratase, class II: fumC (Abu_0719).
Step 6: Fumarate <=> Succinate. Quinone + Succinate <=> Hydroquinone + Fumarate (R02164, EC 1.3.5.1). Catalysed by succinate dehydrogenase flavoprotein subunit: frdA (Abu_0300); succinate dehydrogenase iron-sulfur subunit: frdB (Abu_0299); succinate dehydrogenase subunit C: frdC (Abu_0301).
Step 7: Succinate <=> Succinyl-CoA. Reaction R00405. No gene is listed for this step.
Step 8: Succinyl-CoA <=> 2-Oxoglutarate. 2 Reduced ferredoxin + Succinyl-CoA + CO2 + 2 H+ <=> 2 Oxidized ferredoxin + 2-Oxoglutarate + CoA (R01197, EC 1.2.7.11, 1.2.7.3). Catalysed by 2-oxoglutarate/2-oxoacid ferredoxin oxidoreductase subunit alpha: oorA; 2-oxoglutarate/2-oxoacid ferredoxin oxidoreductase subunit beta: oorB; 2-oxoglutarate ferredoxin oxidoreductase subunit delta: oorD (Abu_0854); 2-oxoglutarate ferredoxin oxidoreductase subunit gamma: oorC (Abu_0857).
Step 9: 2-Oxoglutarate <=> Isocitrate. Isocitrate + NADP+ <=> 2-Oxoglutarate + CO2 + NADPH + H+ (R00267, EC 1.1.1.42). Catalysed by isocitrate dehydrogenase: icd (Abu_1314).
Step 10: Isocitrate <=> cis-Aconitate. Isocitrate <=> cis-Aconitate + H2O (R01900, EC 4.2.1.3). Catalysed by aconitate hydratase 2 / 2-methylisocitrate dehydratase: acnB (Abu_1439).
Step 11: cis-Aconitate <=> Citrate. Citrate <=> cis-Aconitate + H2O (R01325, EC 4.2.1.3). Catalysed by aconitate hydratase 2 / 2-methylisocitrate dehydratase: acnB.
Step 12: Citrate <=> (3S)-Citryl-CoA. Reaction R01322. No gene is listed for this step.
Step 13: (3S)-Citryl-CoA <=> Oxaloacetate + Acetyl-CoA. Reaction R00354. No gene is listed for this step.

## Pentose phosphate pathway (Pentose phosphate cycle) (module M00004, partly present)
Step 1: beta-D-Glucose 6-phosphate <=> D-Glucono-1,5-lactone 6-phosphate. Reaction R02736 or R10907. No gene is listed for this step.
Step 2: D-Glucono-1,5-lactone 6-phosphate <=> 6-Phospho-D-gluconate. Reaction R02035. No gene is listed for this step.
Step 3: 6-Phospho-D-gluconate <=> D-Ribulose 5-phosphate. Reaction R01528 or R10221. No gene is listed for this step.
Step 4: D-Ribulose 5-phosphate <=> D-Xylulose 5-phosphate. Reaction R01529 (rpe), as in step 4 of module M00007.
Step 5: From the product of step 3: D-Ribulose 5-phosphate <=> D-Ribose 5-phosphate. Reaction R01056 (rpiB), as in step 5 of module M00007.
Step 6: D-Ribose 5-phosphate + D-Xylulose 5-phosphate <=> Sedoheptulose 7-phosphate + D-Glyceraldehyde 3-phosphate. Reaction R01641 (tkt), as in step 3 of module M00007.
Step 7: Sedoheptulose 7-phosphate + D-Glyceraldehyde 3-phosphate <=> D-Erythrose 4-phosphate + D-Fructose 6-phosphate. Reaction R08575 (tal), as in step 2 of module M00007.
Step 8: D-Erythrose 4-phosphate + D-Xylulose 5-phosphate <=> D-Fructose 6-phosphate + D-Glyceraldehyde 3-phosphate. Reaction R01067 (tkt), as in step 1 of module M00007.
Step 9: D-Fructose 6-phosphate <=> alpha-D-Glucose 6-phosphate. alpha-D-Glucose 6-phosphate <=> D-Fructose 6-phosphate (R13199, EC 5.3.1.9). Catalysed by glucose-6-phosphate isomerase: pgi (Abu_0838).
Step 10: alpha-D-Glucose 6-phosphate <=> beta-D-Glucose 6-phosphate (R02739, EC 5.3.1.9). Catalysed by glucose-6-phosphate isomerase: pgi.

## Methylcitrate cycle (module M00982, partly present)
Step 1: Oxaloacetate + Propanoyl-CoA <=> 2-Methylcitrate. 2-Methylcitrate + CoA <=> Propanoyl-CoA + Oxaloacetate + H2O (R00931, EC 2.3.3.5). Catalysed by 2-methylcitrate synthase: prpC (Abu_0277).
Step 2: 2-Methylcitrate <=> 2-Methyl-trans-aconitate. 2-Methylcitrate <=> 2-Methyl-trans-aconitate + H2O (R11263, EC 4.2.1.117). Catalysed by 2-methylcitrate dehydratase (2-methyl-trans-aconitate forming): acnA (Abu_0278).
Step 3: 2-Methyl-trans-aconitate <=> (Z)-But-2-ene-1,2,3-tricarboxylate (R11264, EC 5.3.3.-). Catalysed by 2-methylaconitate isomerase: Abu_0279.
Step 4: (Z)-But-2-ene-1,2,3-tricarboxylate <=> (2S,3R)-3-Hydroxybutane-1,2,3-tricarboxylate. (2S,3R)-3-Hydroxybutane-1,2,3-tricarboxylate <=> (Z)-But-2-ene-1,2,3-tricarboxylate + H2O (R04425, EC 4.2.1.99). Catalysed by aconitate hydratase 2 / 2-methylisocitrate dehydratase: acnB.
Step 5: (2S,3R)-3-Hydroxybutane-1,2,3-tricarboxylate <=> Succinate. (2S,3R)-3-Hydroxybutane-1,2,3-tricarboxylate <=> Pyruvate + Succinate (R00409, EC 4.1.3.30). Catalysed by methylisocitrate lyase: prpB (Abu_0276).
Step 6: Succinate <=> Fumarate. Reaction R02164 (frdA, frdB, frdC), as in step 6 of module M00173.
Step 7: Fumarate <=> (S)-Malate. Reaction R01082 (fumA, fumC), as in step 5 of module M00173.
Step 8: (S)-Malate <=> Oxaloacetate. Reaction R00342 (mdh), as in step 4 of module M00173. Alternatively: (S)-Malate + Quinone <=> Oxaloacetate + Hydroquinone (R00361, EC 1.1.5.4). Catalysed by malate dehydrogenase (quinone): mqo (Abu_0518).

## Assimilatory sulfate reduction, sulfate => H2S (module M00176, partly present)
Step 1: Sulfate <=> Adenylyl sulfate. ATP + Sulfate <=> Diphosphate + Adenylyl sulfate (R00529, EC 2.7.7.4). Catalysed by sulfate adenylyltransferase subunit 1: cysNC (Abu_2175); sulfate adenylyltransferase subunit 2: cysD (Abu_2174).
Step 2: Adenylyl sulfate <=> 3'-Phosphoadenylyl sulfate. Reaction R00509. No gene is listed for this step.
Step 3: 3'-Phosphoadenylyl sulfate <=> Sulfite. Thioredoxin + 3'-Phosphoadenylyl sulfate <=> Thioredoxin disulfide + Sulfite + Adenosine 3',5'-bisphosphate (R02021, EC 1.8.4.8). Catalysed by phosphoadenosine phosphosulfate reductase: cysH (Abu_2173).
Step 4: Sulfite <=> Hydrogen sulfide. Hydrogen sulfide + 6 Oxidized ferredoxin + 3 H2O <=> Sulfite + 6 Reduced ferredoxin + 6 H+ (R00859, EC 1.8.7.1). Catalysed by sulfite reductase (ferredoxin): nirA (Abu_2013), cysI (Abu_2176).

## Further reactions
* Acetyl-CoA <=> Malonyl-CoA. ATP + Acetyl-CoA + HCO3- <=> ADP + Orthophosphate + Malonyl-CoA (R00742, EC 6.4.1.2). Catalysed by acetyl-CoA carboxylase, biotin carboxylase subunit: accC1 (Abu_0041); acetyl-CoA carboxylase carboxyl transferase subunit alpha: accA (Abu_2055); acetyl-CoA carboxylase carboxyl transferase subunit beta: accD (Abu_0446); acetyl-CoA carboxylase biotin carboxyl carrier protein: accB (Abu_0040).
* Propenoyl-CoA <=> Propanoyl-CoA. Propanoyl-CoA + NADP+ <=> Propenoyl-CoA + NADPH + H+ (R00919, EC 1.3.1.-). Catalysed by acrylyl-CoA reductase (NADPH): Abu_0027.
* L-erythro-3-Methylmalyl-CoA <=> 2-Methylfumaryl-CoA. L-erythro-3-Methylmalyl-CoA <=> 2-Methylfumaryl-CoA + H2O (R05076, EC 4.2.1.148). Catalysed by 2-methylfumaryl-CoA hydratase: Abu_1926.
* 2-Hydroxymuconate <=> gamma-Oxalocrotonate (R03966, EC 5.3.2.6). Catalysed by 4-oxalocrotonate tautomerase: Abu_0848.
* 4-Hydroxy-2-oxopentanoate <=> Pyruvate + Acetaldehyde. Acetaldehyde + Pyruvate <=> 4-Hydroxy-2-oxopentanoate (R00750, EC 4.1.3.39). Catalysed by 4-hydroxy 2-oxovalerate aldolase: Abu_1489.
* 2-Hydroxy-5-methyl-cis,cis-muconate <=> 2-Oxo-5-methyl-cis-muconate (R05389, EC 5.3.2.6). Catalysed by 4-oxalocrotonate tautomerase: Abu_0848.
* Oxaloacetate + Acetyl-CoA <=> Citrate. Citrate + CoA <=> Acetyl-CoA + H2O + Oxaloacetate (R00351, EC 2.3.3.1, 2.3.3.5). Catalysed by citrate synthase: gltA (Abu_0310); 2-methylcitrate synthase: prpC.
* Isocitrate <=> Oxalosuccinate. Isocitrate + NADP+ <=> Oxalosuccinate + NADPH + H+ (R01899, EC 1.1.1.42). Catalysed by isocitrate dehydrogenase: icd.
* Oxalosuccinate <=> 2-Oxoglutarate. Oxalosuccinate <=> 2-Oxoglutarate + CO2 (R00268, EC 1.1.1.42). Catalysed by isocitrate dehydrogenase: icd.
* 2-Oxoglutarate <=> L-Glutamate. L-Glutamate + NADP+ + H2O <=> 2-Oxoglutarate + Ammonia + NADPH + H+ (R00248, EC 1.4.1.13, 1.4.1.4). Catalysed by glutamate dehydrogenase (NADP+): gdhA (Abu_0287); glutamate synthase (NADPH) large chain: gltB (Abu_1827); glutamate synthase (NADPH) small chain: gltD (Abu_1826).
* (S)-2-Hydroxyglutarate <=> 2-Oxoglutarate. (S)-2-Hydroxyglutarate + Quinone <=> 2-Oxoglutarate + Hydroquinone (R12217, EC 1.1.5.13). Catalysed by (S)-2-hydroxyglutarate dehydrogenase: Abu_0665.
* Glycine <=> L-Serine. 5,10-Methylenetetrahydrofolate + Glycine + H2O <=> Tetrahydrofolate + L-Serine (R00945, EC 2.1.2.1). Catalysed by glycine hydroxymethyltransferase: glyA1 (Abu_0653), glyA2 (Abu_1460).
* 2-Phospho-D-glycerate <=> Phosphoenolpyruvate. 2-Phospho-D-glycerate <=> Phosphoenolpyruvate + H2O (R00658, EC 4.2.1.11). Catalysed by enolase 1/2/3: eno (Abu_2240).
* Acetate <=> Acetyl-CoA. ATP + Acetate + CoA <=> AMP + Diphosphate + Acetyl-CoA (R00235, EC 6.2.1.1). Catalysed by acetyl-CoA synthetase: Abu_1925.
* 10-Formyltetrahydrofolate <=> 5,10-Methenyltetrahydrofolate. 5,10-Methenyltetrahydrofolate + H2O <=> 10-Formyltetrahydrofolate + H+ (R01655, EC 3.5.4.9). Catalysed by methylenetetrahydrofolate dehydrogenase (NADP+) / methenyltetrahydrofolate cyclohydrolase: folD (Abu_0637).
* 5,10-Methenyltetrahydrofolate <=> 5,10-Methylenetetrahydrofolate. 5,10-Methylenetetrahydrofolate + NADP+ <=> 5,10-Methenyltetrahydrofolate + NADPH (R01220, EC 1.5.1.5). Catalysed by methylenetetrahydrofolate dehydrogenase (NADP+) / methenyltetrahydrofolate cyclohydrolase: folD.
* (2R)-3-Sulfolactate <=> 3-Sulfopyruvate. (2R)-3-Sulfolactate + NAD+ <=> 3-Sulfopyruvate + NADH + H+ (R07136, EC 1.1.1.37). Catalysed by malate dehydrogenase: mdh.
* L-Aspartate <=> 4-Phospho-L-aspartate. ATP + L-Aspartate <=> ADP + 4-Phospho-L-aspartate (R00480, EC 2.7.2.4). Catalysed by aspartate kinase: lysC (Abu_1199).
* 4-Phospho-L-aspartate <=> L-Aspartate 4-semialdehyde. L-Aspartate 4-semialdehyde + Orthophosphate + NADP+ <=> 4-Phospho-L-aspartate + NADPH + H+ (R02291, EC 1.2.1.11). Catalysed by aspartate-semialdehyde dehydrogenase: asd (Abu_1788).
* Oxaloacetate <=> Phosphoenolpyruvate. ATP + Oxaloacetate <=> ADP + Phosphoenolpyruvate + CO2 (R00341, EC 4.1.1.49). Catalysed by phosphoenolpyruvate carboxykinase (ATP): pckA (Abu_1227).
* (S)-Malate <=> Pyruvate + CO2. (S)-Malate + NADP+ <=> Pyruvate + CO2 + NADPH + H+ (R00216, EC 1.1.1.40). Catalysed by malate dehydrogenase (oxaloacetate-decarboxylating)(NADP+): maeA (Abu_1076).
* Thiosulfate <=> Tetrathionate. 2 Thiosulfate + 2 Ferricytochrome c <=> Tetrathionate + 2 Ferrocytochrome c (R00029, EC 1.8.2.2). Catalysed by thiosulfate dehydrogenase: Abu_0902.
* Thiosulfate <=> Sulfate. Thiosulfate + 5 H2O + 8 Ferricytochrome c <=> 2 Sulfate + 8 Ferrocytochrome c + 10 H+ (R10151). Catalysed by L-cysteine S-thiosulfotransferase: soxA (Abu_0570); L-cysteine S-thiosulfotransferase: soxX (Abu_0567); S-sulfosulfanyl-L-cysteine sulfohydrolase: soxB (Abu_0572); sulfane dehydrogenase subunit SoxC: soxC (Abu_0565); sulfur-oxidizing protein SoxY: soxY (Abu_0568); sulfur-oxidizing protein SoxZ: soxZ (Abu_0569); S-disulfanyl-L-cysteine oxidoreductase SoxD: soxD (Abu_0566).
* Nitric oxide <=> Nitrous oxide. 2 Nitric oxide + 2 Ferrocytochrome c + 2 H+ <=> Nitrous oxide + 2 Ferricytochrome c + H2O (R00294, EC 1.7.2.5). Catalysed by nitric oxide reductase subunit B: norB (Abu_1354).
* Acetaldehyde <=> Acetate. Acetaldehyde + NADP+ + H2O <=> Acetate + NADPH + H+ (R00711, EC 1.2.1.-). Catalysed by aldehyde dehydrogenase: ald (Abu_0378).
* Glycolate <=> Glyoxylate. Glycolate + Oxygen <=> Glyoxylate + Hydrogen peroxide (R00475, EC 1.1.3.15). Catalysed by glycolate dehydrogenase FAD-linked subunit: glcD (Abu_1840); glycolate dehydrogenase iron-sulfur subunit: glpC (Abu_1266).
* Glycolate <=> Glyoxylate. Glycolate + Acceptor <=> Glyoxylate + Reduced acceptor (R00476, EC 1.1.99.14). Catalysed by glycolate dehydrogenase FAD-linked subunit: glcD; glycolate dehydrogenase iron-sulfur subunit: glpC.
* Pyruvate <=> Phosphoenolpyruvate. ATP + Pyruvate <=> ADP + Phosphoenolpyruvate (R00200, EC 2.7.1.40). Catalysed by pyruvate kinase: pyk (Abu_0258).
* Pyruvate <=> Acetyl-CoA. Pyruvate + CoA + NAD+ <=> Acetyl-CoA + CO2 + NADH + H+ (R00209, EC 1.2.1.104). Catalysed by pyruvate dehydrogenase E1 component: aceE (Abu_1472); dihydrolipoyl dehydrogenase: lpdA (Abu_1474); pyruvate dehydrogenase E2 component (dihydrolipoyllysine-residue acetyltransferase): aceF (Abu_1473).
* L-Glutamate <=> L-Glutamine. 2 L-Glutamate + NADP+ <=> L-Glutamine + 2-Oxoglutarate + NADPH + H+ (R00114, EC 1.4.1.13). Catalysed by glutamate synthase (NADPH) large chain: gltB; glutamate synthase (NADPH) small chain: gltD.
* 2-Oxoglutarate <=> Succinyl-CoA. 2-Oxoglutarate + CoA + NAD+ <=> Succinyl-CoA + CO2 + NADH + H+ (R08549, EC 1.2.1.105). Catalysed by dihydrolipoyl dehydrogenase: lpdA.
* L-Glutamate <=> L-Glutamyl-tRNA(Glu). tRNA(Glu) + L-Glutamate + ATP <=> L-Glutamyl-tRNA(Glu) + Diphosphate + AMP (R05578, EC 6.1.1.17). Catalysed by glutamyl-tRNA synthetase: gltX1 (Abu_0058), gltX2 (Abu_1214).
* L-Glutamyl-tRNA(Glu) <=> (S)-4-Amino-5-oxopentanoate. L-Glutamyl-tRNA(Glu) + NADPH + H+ <=> (S)-4-Amino-5-oxopentanoate + tRNA(Glu) + NADP+ (R04109, EC 1.2.1.70). Catalysed by glutamyl-tRNA reductase: hemA (Abu_0387).
* (S)-4-Amino-5-oxopentanoate <=> 5-Aminolevulinate. 5-Aminolevulinate <=> (S)-4-Amino-5-oxopentanoate (R02272, EC 5.4.3.8). Catalysed by glutamate-1-semialdehyde 2,1-aminomutase: hemL (Abu_1006).
* 5-Aminolevulinate <=> Porphobilinogen. 2 5-Aminolevulinate <=> Porphobilinogen + 2 H2O (R00036, EC 4.2.1.24). Catalysed by porphobilinogen synthase: hemB (Abu_1238).
* Porphobilinogen <=> Hydroxymethylbilane. 4 Porphobilinogen + H2O <=> Hydroxymethylbilane + 4 Ammonia (R00084, EC 2.5.1.61). Catalysed by hydroxymethylbilane synthase: hemC (Abu_0283).
* Hydroxymethylbilane <=> Uroporphyrinogen III. Hydroxymethylbilane <=> Uroporphyrinogen III + H2O (R03165, EC 4.2.1.75). Catalysed by uroporphyrinogen-III synthase: hemD (Abu_1177).
* Uroporphyrinogen III <=> Precorrin 2. 2 S-Adenosyl-L-methionine + Uroporphyrinogen III <=> 2 S-Adenosyl-L-homocysteine + Precorrin 2 (R03194, EC 2.1.1.107). Catalysed by uroporphyrin-III C-methyltransferase: cysG (Abu_0365).
* 3-Phospho-D-glycerate <=> 3-Phosphonooxypyruvate. 3-Phospho-D-glycerate + NAD+ <=> 3-Phosphonooxypyruvate + NADH + H+ (R01513, EC 1.1.1.95). Catalysed by D-3-phosphoglycerate dehydrogenase / 2-oxoglutarate reductase: serA (Abu_2048).
* D-Ribose 5-phosphate <=> 5-Phospho-alpha-D-ribose 1-diphosphate. ATP + D-Ribose 5-phosphate <=> AMP + 5-Phospho-alpha-D-ribose 1-diphosphate (R01049, EC 2.7.6.1). Catalysed by ribose-phosphate pyrophosphokinase: prsA (Abu_0482).
* L-Serine <=> O-Acetyl-L-serine. L-Serine + Acetyl-CoA <=> O-Acetyl-L-serine + CoA (R00586, EC 2.3.1.30). Catalysed by serine O-acetyltransferase: cysE (Abu_0963).
* Hydrogen sulfide + O-Acetyl-L-serine <=> Acetate + L-Cysteine. O-Acetyl-L-serine + Hydrogen sulfide <=> L-Cysteine + Acetate (R00897, EC 2.5.1.47). Catalysed by cysteine synthase: cysK1 (Abu_2171), cysK2 (Abu_2299).
* L-Serine <=> 5,10-Methylenetetrahydromethanopterin. L-Serine + 5,6,7,8-Tetrahydromethanopterin <=> 5,10-Methylenetetrahydromethanopterin + Glycine + H2O (R09099, EC 2.1.2.1). Catalysed by glycine hydroxymethyltransferase: glyA1, glyA2.
* 2-Phospho-D-glycerate <=> 3-Phospho-D-glycerate (R01518, EC 5.4.2.12). Catalysed by 2,3-bisphosphoglycerate-independent phosphoglycerate mutase: pgm (Abu_1900).
* alpha-D-Glucose 6-phosphate <=> beta-D-Fructose 6-phosphate (R02740, EC 5.3.1.9). Catalysed by glucose-6-phosphate isomerase: pgi.
* 4-Hydroxybenzoate <=> Phenol. 4-Hydroxybenzoate <=> Phenol + CO2 (R01238, EC 4.1.1.61). Catalysed by flavin prenyltransferase: ubiD (Abu_0968).
* Formate <=> CO2. Formate + NAD+ <=> H+ + CO2 + NADH (R00519, EC 1.17.1.9). Catalysed by formate dehydrogenase major subunit: Abu_1498, fdhA2 (Abu_1511); formate dehydrogenase iron-sulfur subunit: fdhB1 (Abu_1497), fdhB2 (Abu_1510).
* Methylamine <=> Formaldehyde. Methylamine + H2O + 2 Amicyanin <=> Formaldehyde + Ammonia + 2 Reduced amicyanin + 2 H+ (R00606, EC 1.4.9.1). Catalysed by quinohemoprotein amine dehydrogenase: Abu_0465.
* L-Aspartate 4-semialdehyde <=> (2S,4S)-4-Hydroxy-2,3,4,5-tetrahydrodipicolinate. L-Aspartate 4-semialdehyde + Pyruvate <=> (2S,4S)-4-Hydroxy-2,3,4,5-tetrahydrodipicolinate + H2O (R10147, EC 4.3.3.7). Catalysed by 4-hydroxy-tetrahydrodipicolinate synthase: dapA (Abu_0874).
* Urea <=> HCO3- + Ammonia. Urea + 2 H2O <=> HCO3- + 2 Ammonia (R13420, EC 3.5.1.5). Catalysed by urease subunit alpha: ureC (Abu_0807); urease subunit gamma/beta: ureAB (Abu_0806).
* Ammonia <=> L-Glutamine. ATP + L-Glutamate + Ammonia <=> ADP + Orthophosphate + L-Glutamine (R00253, EC 6.3.1.2). Catalysed by glutamine synthetase: glnA (Abu_1903).
* 3'-Phosphoadenylyl sulfate <=> Adenylyl sulfate. 3'-Phosphoadenylyl sulfate + H2O <=> Adenylyl sulfate + Orthophosphate (R00508, EC 3.1.3.7). Catalysed by bifunctional oligoribonuclease and PAP phosphatase NrnA: Abu_2037.
* O-Succinyl-L-homoserine + Hydrogen sulfide <=> L-Homocysteine + Succinate (R01288, EC 2.5.1.48). Catalysed by cystathionine gamma-synthase: metC2 (Abu_1724).
* Hydrogen sulfide <=> Polysulfide. n Hydrogen sulfide + n Quinone <=> Polysulfide + n Hydroquinone (R10152, EC 1.8.5.4). Catalysed by sulfide:quinone oxidoreductase: Abu_0077.
* D-Glucose 1-phosphate <=> UDP-glucose. UTP + D-Glucose 1-phosphate <=> Diphosphate + UDP-glucose (R00289, EC 2.7.7.9). Catalysed by UTP--glucose-1-phosphate uridylyltransferase: galU (Abu_0839).
* UDP-glucose <=> UDP-glucuronate. UDP-glucose + H2O + 2 NAD+ <=> UDP-glucuronate + 2 NADH + 2 H+ (R00286, EC 1.1.1.22). Catalysed by UDPglucose 6-dehydrogenase: ugd (Abu_0659).
* O-Phospho-L-serine <=> L-Serine. O-Phospho-L-serine + H2O <=> L-Serine + Orthophosphate (R00582, EC 3.1.3.3). Catalysed by phosphoserine phosphatase: serB (Abu_0221).
* Ethanol <=> Acetaldehyde. Ethanol + NADP+ <=> Acetaldehyde + NADPH + H+ (R00746, EC 1.1.1.2). Catalysed by alcohol dehydrogenase (NADP+): Abu_0783.
* D-Fructose 1-phosphate <=> Glycerone phosphate. D-Fructose 1-phosphate <=> Glycerone phosphate + D-Glyceraldehyde (R02568, EC 4.1.2.13). Catalysed by fructose-bisphosphate aldolase, class II: fba.
* D-Glucose 1-phosphate <=> alpha-D-Glucose 6-phosphate (R00959, EC 5.4.2.2). Catalysed by phosphomannomutase / phosphoglucomutase: Abu_0840, Abu_1764.
* Pyridoxamine <=> Pyridoxal. Pyridoxamine + H2O + Oxygen <=> Pyridoxal + Ammonia + Hydrogen peroxide (R01710, EC 1.4.3.5). Catalysed by pyridoxamine 5'-phosphate oxidase: pdxH (Abu_1541).
* Pyridoxine <=> Pyridoxal. Pyridoxine + Oxygen <=> Pyridoxal + Hydrogen peroxide (R01711, EC 1.4.3.5). Catalysed by pyridoxamine 5'-phosphate oxidase: pdxH.
* L-Homoserine <=> O-Phospho-L-homoserine. ATP + L-Homoserine <=> ADP + O-Phospho-L-homoserine (R01771, EC 2.7.1.39). Catalysed by homoserine kinase: thrB (Abu_2041).
* O-Phospho-L-homoserine <=> L-Threonine. O-Phospho-L-homoserine + H2O <=> L-Threonine + Orthophosphate (R01466, EC 4.2.3.1). Catalysed by threonine synthase: thrC (Abu_2067).
* L-Homoserine <=> L-Aspartate 4-semialdehyde. L-Homoserine + NAD+ <=> L-Aspartate 4-semialdehyde + NADH + H+ (R01773, EC 1.1.1.3). Catalysed by homoserine dehydrogenase: hom (Abu_0158).
* L-Homoserine <=> L-Aspartate 4-semialdehyde. L-Homoserine + NADP+ <=> L-Aspartate 4-semialdehyde + NADPH + H+ (R01775, EC 1.1.1.3). Catalysed by homoserine dehydrogenase: hom.
* L-Homoserine <=> O-Succinyl-L-homoserine. Succinyl-CoA + L-Homoserine <=> CoA + O-Succinyl-L-homoserine (R01777, EC 2.3.1.46). Catalysed by homoserine O-acetyltransferase/O-succinyltransferase: metX (Abu_1376).
* Trimethylamine N-oxide <=> Trimethylamine. Trimethylamine + 2 Ferricytochrome c + H2O <=> Trimethylamine N-oxide + 2 Ferrocytochrome c + 2 H+ (R02560, EC 1.7.2.3). Catalysed by trimethylamine-N-oxide reductase (cytochrome c): bisC (Abu_1143).
* N-Succinyl-LL-2,6-diaminoheptanedioate <=> LL-2,6-Diaminoheptanedioate. N-Succinyl-LL-2,6-diaminoheptanedioate + H2O <=> Succinate + LL-2,6-Diaminoheptanedioate (R02734, EC 3.5.1.18). Catalysed by succinyl-diaminopimelate desuccinylase: dapE (Abu_1150).
* LL-2,6-Diaminoheptanedioate <=> meso-2,6-Diaminoheptanedioate (R02735, EC 5.1.1.7). Catalysed by diaminopimelate epimerase: dapF (Abu_0144).
* meso-2,6-Diaminoheptanedioate <=> L-Lysine. meso-2,6-Diaminoheptanedioate <=> L-Lysine + CO2 (R00451, EC 4.1.1.20). Catalysed by diaminopimelate decarboxylase: lysA (Abu_2136).
* L-Fuculose 1-phosphate <=> (S)-Lactaldehyde + Glycerone phosphate. L-Fuculose 1-phosphate <=> Glycerone phosphate + (S)-Lactaldehyde (R02262, EC 4.1.2.17). Catalysed by L-fuculose-phosphate aldolase: Abu_1321.
* D-Allose 6-phosphate <=> D-Allulose 6-phosphate (R09030, EC 5.3.1.6). Catalysed by ribose 5-phosphate isomerase B: rpiB.
* 2,3,4,5-Tetrahydrodipicolinate <=> (2S,4S)-4-Hydroxy-2,3,4,5-tetrahydrodipicolinate. 2,3,4,5-Tetrahydrodipicolinate + NAD+ + H2O <=> (2S,4S)-4-Hydroxy-2,3,4,5-tetrahydrodipicolinate + NADH + H+ (R04198, EC 1.17.1.8). Catalysed by 4-hydroxy-tetrahydrodipicolinate reductase: dapB (Abu_2089).
* 2,3,4,5-Tetrahydrodipicolinate <=> (2S,4S)-4-Hydroxy-2,3,4,5-tetrahydrodipicolinate. 2,3,4,5-Tetrahydrodipicolinate + NADP+ + H2O <=> (2S,4S)-4-Hydroxy-2,3,4,5-tetrahydrodipicolinate + NADPH + H+ (R04199, EC 1.17.1.8). Catalysed by 4-hydroxy-tetrahydrodipicolinate reductase: dapB.
* 2,3,4,5-Tetrahydrodipicolinate <=> N-Succinyl-2-L-amino-6-oxoheptanedioate. Succinyl-CoA + 2,3,4,5-Tetrahydrodipicolinate + H2O <=> CoA + N-Succinyl-2-L-amino-6-oxoheptanedioate (R04365, EC 2.3.1.117). Catalysed by 2,3,4,5-tetrahydropyridine-2,6-dicarboxylate N-succinyltransferase: dapD (Abu_1392).
* N-Succinyl-LL-2,6-diaminoheptanedioate <=> N-Succinyl-2-L-amino-6-oxoheptanedioate. N-Succinyl-LL-2,6-diaminoheptanedioate + 2-Oxoglutarate <=> N-Succinyl-2-L-amino-6-oxoheptanedioate + L-Glutamate (R04475, EC 2.6.1.17). Catalysed by acetylornithine/N-succinyldiaminopimelate aminotransferase: argD1 (Abu_0259), argD2 (Abu_1468).
* 2,4-Diamino-6-nitrotoluene <=> 2,4-Diamino-6-hydroxylaminotoluene (R08034, EC 1.12.99.6). Catalysed by uptake hydrogenase small subunit: hupS (Abu_1437).
* Oxamate <=> Ammonia + Oxalate. Oxamate + H2O <=> Oxalate + Ammonia (R11617, EC 3.5.1.126). Catalysed by oxamate amidohydrolase: ggt (Abu_0961).

## Modules complete in this genome
* Pentose phosphate pathway, non-oxidative phase, fructose-6P => ribose-5P (M00007)
* Dissimilatory nitrate reduction, nitrate => ammonia (M00530)
* Sulfur oxidation, SOX system, thiosulfate => sulfate (M00595)
* Phosphate acetyltransferase-acetate kinase pathway, acetyl-CoA => acetate (M00579)
